One subsystem of . (ModelSEED/MicrobiomeNotebooks), a genome-scale metabolic model of Granulicatella adiacens ATCC 49175: 12 reactions and 13 genes.
The model file names no subsystems; reactions are grouped by the subsystem or pathway that their identifiers have in BiGG, VMH, KEGG or MetaCyc, so a group may be only a fragment of its pathway.

1. (S)-lactaldehyde:NAD+ oxidoreductase, EC 1.2.1.-, 1.2.1.21, 1.2.1.22
   H2O + NAD + L-Lactaldehyde <-> NADH + 2 H+ + L-Lactate  (cytosol)
   Genes: DELAEA_07440

2. lactate racemase, EC 5.1.2.1
   L-Lactate <-> D-Lactate  (cytosol)
   Genes: DELAEA_08975

3. (R)-Lactate:NAD+ oxidoreductase, EC 1.1.1.28
   NAD + D-Lactate <-> NADH + Pyruvate + H+  (cytosol)
   Genes: DELAEA_04775

4. Acetyl-CoA:formate C-acetyltransferase, EC 2.3.1.54
   CoA + Pyruvate -> Acetyl-CoA + Formate  (cytosol)
   Genes: DELAEA_04495

5. acetyl-CoA:glyoxylate C-acetyltransferase (thioester-hydrolysing, carboxymethyl-forming), EC 2.3.3.9, 4.1.3.2
   H2O + Acetyl-CoA + Glyoxalate -> CoA + H+ + L-Malate  (cytosol)

6. (S)-malate:NAD+ oxidoreductase (decarboxylating), EC 1.1.1.38, 1.1.1.39
   NAD + L-Malate -> NADH + CO2 + Pyruvate  (cytosol)
   Genes: DELAEA_01515 or DELAEA_06135 or DELAEA_06135

7. (S)-Malate:(acceptor) oxidoreductase, EC 1.1.5.4
   FAD + H+ + L-Malate -> Oxaloacetate + FADH2  (cytosol)

8. oxaloacetate carboxy-lyase (pyruvate-forming), EC 1.1.1.38, 1.1.1.40, 4.1.1.112
   Oxaloacetate + H+ -> CO2 + Pyruvate  (cytosol)
   Genes: (DELAEA_00755 or DELAEA_03115) and (DELAEA_00790 or DELAEA_03100) and DELAEA_00760

9. (R)-Lactate:ferricytochrome-c 2-oxidoreductase, EC 1.1.2.4
   2 Cytochrome c3+ + D-Lactate -> Pyruvate + 2 H+ + 2 Cytochrome c2+  (cytosol)

10. Acetyl phosphate phosphohydrolase, EC 3.6.1.7
   H2O + Acetylphosphate -> Phosphate + Acetate + H+  (cytosol)
   Genes: DELAEA_04230

11. (R)-S-Lactoylglutathione methylglyoxal-lyase (isomerizing), EC 4.4.1.5
   (R)-S-Lactoylglutathione <-> GSH + 2-Oxopropanal  (cytosol)
   Genes: DELAEA_03975

12. acetaldehyde:pyrroloquinoline-quinone oxidoreductase, EC 1.2.99.3
   Pyrroloquinoline-quinone + H2O + Acetaldehyde -> PQQH2 + Acetate + H+  (cytosol)

Subsystem: Pyruvate metabolism